GCA_003315195.1 (dienerlab/2026_strain_course): N10-formyl-tetrahydrofolate biosynthesis
Organism: an organism or community that the file does not name
14 reactions and 5 genes.

1. 5-methyltetrahydropteroyltri-L-glutamate:L-selenohomocysteine Se-methyltransferase (rxn16206_c0), EC 2.1.1.14
   5-Methyltetrahydropteroyltri-L-glutamate + Selenohomocysteine <-> Tetrahydropteroyltri-L-glutamate + Selenomethionine  (cytosol)

2. 5,6,7,8-Tetrahydrofolate:NAD+ oxidoreductase (rxn00684_c0), EC 1.5.1.3
   NAD + Tetrahydrofolate <-> H+ + NADH + Dihydrofolate  (cytosol)
   Genes: QNRV01000027_1_2

3. 5,6,7,8-Tetrahydrofolate:NADP+ oxidoreductase (rxn00686_c0), EC 1.5.1.3
   NADP + Tetrahydrofolate <-> H+ + NADPH + Dihydrofolate  (cytosol)
   Genes: QNRV01000027_1_2

4. Dihydrofolate:NAD+ oxidoreductase (rxn01601_c0), EC 1.5.1.3
   NAD + Dihydrofolate <-> H+ + NADH + Folate  (cytosol)
   Genes: QNRV01000027_1_2

5. Dihydrofolate:NADP+ oxidoreductase (rxn01602_c0), EC 1.5.1.3
   H+ + NADPH + Folate -> NADP + Dihydrofolate  (cytosol)
   Genes: QNRV01000027_1_2

6. 5,6,7,8-tetrahydrofolate:NADP+ oxidoreductase (rxn12649_c0), EC 1.5.1.3
   2 H+ + 2 NADPH + Folate -> 2 NADP + Tetrahydrofolate  (cytosol)
   Genes: QNRV01000027_1_2

7. 5,10-Methylenetetrahydrofolate:glycine hydroxymethyltransferase (rxn00692_c0), EC 2.1.2.1
   H2O + Glycine + 5-10-Methylenetetrahydrofolate <-> L-Serine + Tetrahydrofolate  (cytosol)
   Genes: QNRV01000003_1_131

8. 5,10-methylenetetrahydromethanopterin:glycine hydroxymethyltransferase (rxn15964_c0), EC 2.1.2.1
   L-Serine + H4MPT -> H2O + Glycine + 5,10-Methylenetetrahydromethanopterin  (cytosol)
   Genes: QNRV01000003_1_131 Closed in the default model.

9. glycine synthase (rxn00908_c0), EC 1.8.1.4
   NAD + Glycine + Tetrahydrofolate -> NH3 + NADH + CO2 + 5-10-Methylenetetrahydrofolate  (cytosol)
   Genes: QNRV01000004_1_23

10. 5,10-methylenetetrahydrofolate:NADP+ oxidoreductase (rxn00907_c0), EC 1.5.1.5
   NADP + 5-10-Methylenetetrahydrofolate <-> NADPH + 5-10-Methenyltetrahydrofolate  (cytosol)
   Genes: QNRV01000040_1_2

11. 5,10-Methenyltetrahydrofolate 5-hydrolase(decyclizing) (rxn01211_c0), EC 3.5.4.9
   H2O + 5-10-Methenyltetrahydrofolate <-> H+ + 10-Formyltetrahydrofolate  (cytosol)
   Genes: QNRV01000040_1_2

12. 5,10-Methylenetetrahydrofolate:dUMP C-methyltransferase (rxn01520_c0), EC 2.1.1.45
   5-10-Methylenetetrahydrofolate + dUMP -> Dihydrofolate + dTMP  (cytosol)
   Genes: QNRV01000027_1_1

13. TMDSf (rxn11007_c0), EC 2.1.1.45
   5-10-Methylenetetrahydrofolate + dUMP + FMNH2 <-> H+ + FMN + Tetrahydrofolate + dTMP  (cytosol)
   Genes: QNRV01000027_1_1

14. 5,6,7,8-Tetrahydrofolate:NAD+ oxidoreductase (rxn14120_c0), EC 1.5.1.3
   2 H+ + 2 NADH + Folate -> 2 NAD + Tetrahydrofolate  (cytosol)
   Genes: QNRV01000027_1_2

Genes: QNRV01000027_1_2, QNRV01000003_1_131, QNRV01000040_1_2, QNRV01000004_1_23, QNRV01000027_1_1